Organism: Rattus norvegicus
Category: Metabolic
Propagated by homology from PW025526

Description
A triglyceride (TG, triacylglycerol, TAG, or triacylglyceride) is an ester derived from glycerol and three fatty acids. Triglycerides are the main constituents of body fat in humans and other animals, as well as vegetable fat. They are also present in the blood to enable the bidirectional transference of adipose fat and blood glucose from the liver, and are a major component of human skin oils. (Wikipedia) De novo biosynthesis of triglycerides is also known as the phosphatidic acid pathway, and it is mainly associated with the liver and adipose tissue. All membrane-localized enzymes are coloured dark green in the image. First, dihydroxyacetone phosphate (or glycerone phosphate) from glycolysis is used by the cytosolic enzyme glycerol-3-phosphate dehydrogenase [NAD(+)] to synthesize sn-glycerol 3-phosphate. Second, the mitochondrial outer membrane enzyme glycerol-3-phosphate acyltransferase esterifies an acyl-group to the sn-1 position of sn-glycerol 3-phosphate to form 1-acyl-sn-glycerol 3-phosphate (lysophosphatidic acid or LPA). The next three steps are localized to the endoplasmic reticulum membrane. The enzyme 1-acyl-sn-glycerol-3-phosphate acyltransferase converts LPA into phosphatidic acid (1,2-diacyl-sn-glycerol 3-phosphate) by esterifying an acyl-group to the sn-2 position of the glycerol backbone. Next, magnesium-dependent phosphatidate phosphatase catalyzes the conversion of phosphatidic acid into diacylglycerol. Last, the enzyme diacylglycerol O-acyltransferase synthesizes triacylglycerol from diacylglycerol and a fatty acyl-CoA.

Reactions among these elements
1. Dihydroxyacetone phosphate + NADH => Glycerol 3-phosphate + NAD; catalyst: Glycerol-3-phosphate dehydrogenase [NAD(+)], cytoplasmic
2. γ-Linolenoyl-CoA + Glycerol 3-phosphate => Coenzyme A + LysoPA(18:3(6Z,9Z,12Z)/0:0); catalyst: Glycerol-3-phosphate acyltransferase (Gpat2)
3. LysoPA(18:3(6Z,9Z,12Z)/0:0) + Osbondoyl-CoA => Coenzyme A + PA(18:3(6Z,9Z,12Z)/22:5(4Z,7Z,10Z,13Z,16Z)); catalyst: 1-Acyl-sn-glycerol-3-phosphate acyltransferase
4. PA(18:3(6Z,9Z,12Z)/22:5(4Z,7Z,10Z,13Z,16Z)) + Water => DG(18:3(6Z,9Z,12Z)/22:5(4Z,7Z,10Z,13Z,16Z)/0:0) + Phosphate; catalyst: Phosphatidate phosphatase
5. DG(18:3(6Z,9Z,12Z)/22:5(4Z,7Z,10Z,13Z,16Z)/0:0) + Eicosatetraenoyl-CoA => TG(18:3(6Z,9Z,12Z)/22:5(4Z,7Z,10Z,13Z,16Z)/20:4(8Z,11Z,14Z,17Z)) + Coenzyme A; catalyst: Diacylglycerol O-acyltransferase

Proteins
Glycerol-3-phosphate dehydrogenase [NAD(+)], cytoplasmic (Gpd1, Q5I0F4)

Metabolites
Coenzyme A; DG(18:3(6Z,9Z,12Z)/22:5(4Z,7Z,10Z,13Z,16Z)/0:0); Dihydroxyacetone phosphate; Eicosatetraenoyl-CoA; Glycerol 3-phosphate; Hydrogen Ion; LysoPA(18:3(6Z,9Z,12Z)/0:0); NAD; NADH; Osbondoyl-CoA; PA(18:3(6Z,9Z,12Z)/22:5(4Z,7Z,10Z,13Z,16Z)); Phosphate; TG(18:3(6Z,9Z,12Z)/22:5(4Z,7Z,10Z,13Z,16Z)/20:4(8Z,11Z,14Z,17Z)); Water; γ-Linolenoyl-CoA

Pathway: De Novo Triacylglycerol Biosynthesis TG(18:3(6Z,9Z,12Z)/22:5(4Z,7Z,10Z,13Z,16Z)/20:4(8Z,11Z,14Z,17Z)) (PW174950)